Pyruvate metabolism in Lacticaseibacillus rhamnosus
Subsystem of Lactobacillus rhamnosus strain Lrh43 (Tjmoutinho/Lactobacillus), a genome-scale metabolic model of Lacticaseibacillus rhamnosus. It holds 10 reactions and 20 genes.
The model file names no subsystems; reactions are grouped by the subsystem or pathway that their identifiers have in BiGG, VMH, KEGG or MetaCyc, so a group may be only a fragment of its pathway.

1. (R)-Lactate:ferricytochrome-c 2-oxidoreductase (rxn00146_c), EC 1.1.2.4
   2 Cytochrome c3+ + D-Lactate <=> Pyruvate + 2 H+ + 2 Cytochrome c2+  (cytosol)
   Genes: 47715_._175_._peg_._2670 or 47715_._175_._peg_._475

2. Pyruvate:oxygen 2-oxidoreductase (phosphorylating) (rxn00152_c), EC 1.2.3.3
   O2 + Phosphate + Pyruvate + H+ => CO2 + H2O2 + Acetylphosphate  (cytosol)
   Genes: 47715_._175_._peg_._174 or 47715_._175_._peg_._873

3. (R)-Lactate:NAD+ oxidoreductase (rxn00500_c), EC 1.1.1.28
   NAD + D-Lactate <=> NADH + Pyruvate + H+  (cytosol)
   Genes: (47715_._175_._peg_._2670 or 47715_._175_._peg_._475) or (47715_._175_._peg_._2670 or 47715_._175_._peg_._475)

4. (S)-Lactate:ferricytochrome-c 2-oxidoreductase (rxn00145_c), EC 1.1.2.3
   2 Cytochrome c3+ + L-Lactate <=> Pyruvate + 2 H+ + 2 Cytochrome c2+  (cytosol)
   Genes: 47715_._175_._peg_._1696 or 47715_._175_._peg_._2161 or 47715_._175_._peg_._2891 or 47715_._175_._peg_._593

5. ATP:pyruvate,phosphate phosphotransferase (rxn00151_c), EC 2.7.9.1
   ATP + Phosphate + Pyruvate <=> PPi + AMP + Phosphoenolpyruvate + 2 H+  (cytosol)
   Genes: 47715_._175_._peg_._3109 or 47715_._175_._peg_._883

6. Acetyl-CoA:formate C-acetyltransferase (rxn00157_c), EC 2.3.1.54
   Acetyl-CoA + Formate <=> CoA + Pyruvate  (cytosol)
   Genes: 47715_._175_._peg_._654 or 47715_._175_._peg_._653

7. oxaloacetate carboxy-lyase (pyruvate-forming) (rxn00162_c), EC 1.1.1.38, 1.1.1.40, 4.1.1.112
   Oxaloacetate + H+ => CO2 + Pyruvate  (cytosol)
   Genes: 47715_._175_._peg_._2275 or 47715_._175_._peg_._1706 or 47715_._175_._peg_._2298 or 47715_._175_._peg_._1082

8. (S)-malate:NAD+ oxidoreductase (decarboxylating) (rxn00159_c), EC 1.1.1.38, 1.1.1.39
   NAD + L-Malate => NADH + CO2 + Pyruvate  (cytosol)
   Genes: 47715_._175_._peg_._2022

9. (S)-Malate:NADP+ oxidoreductase(oxaloacetate-decarboxylating) (rxn00161_c), EC 1.1.1.40
   NADP + L-Malate => NADPH + CO2 + Pyruvate  (cytosol)
   Genes: 47715_._175_._peg_._2318

10. (S)-lactate acetaldehyde-lyase (formate-forming) (rxn00542_c), EC 4.1.2.36
   L-Lactate <=> Formate + Acetaldehyde  (cytosol)
   Genes: 47715_._175_._peg_._524 or 47715_._175_._peg_._806